A KEGG organism pathway
Organism: Methanothermobacter sp. MT-2 (Prokaryotes > Archaea > Methanobacteriota > Methanothermobacter)
Genes are placed on KEGG's reference pathway by orthology. The organism may not use every step.

Genes
* METMT2_0365: probable Brix domain-containing ribosomal biogenesis protein [K14561]
* METMT2_1215: pre-mRNA processing ribonucleoprotein, binding domain protein [K14564]
* METMT2_0260: ribonuclease P protein component 1 [K03538; EC 3.1.26.5]
* METMT2_0357: ribonuclease P protein component 2 [K03537; EC 3.1.26.5]
* METMT2_0356: predicted ribonuclease P, component 3 [K03539; EC 3.1.26.5]
* METMT2_0928: GTP1/OBG family GTP-binding protein [K06943]
* METMT2_0164: conserved hypothetical protein [K07562]
* METMT2_1451: translation initiation factor 6 [K03264]
* METMT2_0359: exosome subunit [K14574]
* METMT2_1459: putative adenylate kinase [K18532; EC 2.7.4.3]
* METMT2_1031: conserved hypothetical protein [K07178; EC 2.7.11.1]

This pathway is Ribosome biogenesis in eukaryotes - Methanothermobacter sp. MT-2.
KEGG pathway metz03008
Class: Genetic Information Processing > Translation
